Cardiolipin Biosynthesis CL(20:4(5Z,8Z,11Z,14Z)/16:0/22:5(7Z,10Z,13Z,16Z,19Z)/22:5(4Z,7Z,10Z,13Z,16Z)) (SMP0079790, PW080806)

Organism: Bos taurus
Category: Metabolic

Summary
Cardiolipin (CL) is an important component of the inner mitochondrial membrane where it constitutes about 20% of the total lipid composition. It is essential for the optimal function of numerous enzymes that are involved in mitochondrial energy metabolism. (Wikipedia) Cardiolipin biosynthesis occurs mainly in the mitochondria, but there also exists an alternative synthesis route for CDP-diacylglycerol that takes place in the endoplasmic reticulum. This second route may supplement this pathway. All membrane-localized enzymes are coloured dark green in the image. First, dihydroxyacetone phosphate (or glycerone phosphate) from glycolysis is used by the cytosolic enzyme glycerol-3-phosphate dehydrogenase [NAD(+)] to synthesize sn-glycerol 3-phosphate. Second, the mitochondrial outer membrane enzyme glycerol-3-phosphate acyltransferase esterifies an acyl-group to the sn-1 position of sn-glycerol 3-phosphate to form 1-acyl-sn-glycerol 3-phosphate (lysophosphatidic acid or LPA). Third, the enzyme 1-acyl-sn-glycerol-3-phosphate acyltransferase converts LPA into phosphatidic acid (PA or 1,2-diacyl-sn-glycerol 3-phosphate) by esterifying an acyl-group to the sn-2 position of the glycerol backbone. PA is then transferred to the inner mitochondrial membrane to continue cardiolipin synthesis. Fourth, magnesium-dependent phosphatidate cytidylyltransferase catalyzes the conversion of PA into CDP-diacylglycerol. Fifth, CDP-diacylglycerol--glycerol-3-phosphate 3-phosphatidyltransferase synthesizes phosphatidylglycerophosphate (PGP). Sixth, phosphatidylglycerophosphatase and protein-tyrosine phosphatase dephosphorylates PGP to form phosphatidylglycerol (PG). Last, cardiolipin synthase catalyzes the synthesis of cardiolipin by transferring a phosphatidyl group from a second CDP-diacylglycerol to PG. It requires a divalent metal cation cofactor.

Proteins
Glycerol-3-phosphate dehydrogenase [NAD(+)], cytoplasmic (GPD1, Q5EA88); Phosphatidate cytidylyltransferase 2 (CDS2, A0JNC1); Dihydroxyacetone phosphate acyltransferase (GNPAT, A4IF87); CDP-diacylglycerol--glycerol-3-phosphate 3-phosphatidyltransferase, mitochondrial (PGS1, Q2KJ28); CRLS1 protein (CRLS1, A5PJS7); Protein tyrosine phosphatase, mitochondrial 1 (PTPMT1, Q2NKZ7); 1-acyl-sn-glycerol-3-phosphate acyltransferase delta (AGPAT4, Q5E9R2)

Metabolites
Arachidonyl-CoA; CDP-DG(20:4(5Z,8Z,11Z,14Z)/16:0); CDP-DG(22:5(7Z,10Z,13Z,16Z,19Z)/22:5(4Z,7Z,10Z,13Z,16Z)); CL(20:4(5Z,8Z,11Z,14Z)/16:0/22:5(7Z,10Z,13Z,16Z,19Z)/22:5(4Z,7Z,10Z,13Z,16Z)); Coenzyme A; Cytidine monophosphate; Cytidine triphosphate; Dihydroxyacetone phosphate; Glycerol 3-phosphate; Hydrogen Ion; LPA(20:4(5Z,8Z,11Z,14Z)/0:0); NAD; NADH; PA(20:4(5Z,8Z,11Z,14Z)/16:0); PG(20:4(5Z,8Z,11Z,14Z)/16:0); PGP(20:4(5Z,8Z,11Z,14Z)/16:0); Palmityl-CoA; Phosphate; Pyrophosphate; Water

Reactions
1. NADH + Dihydroxyacetone phosphate + Hydrogen Ion => NAD + Glycerol 3-phosphate; catalyst: Glycerol-3-phosphate dehydrogenase [NAD(+)], cytoplasmic (GPD1)
2. Arachidonyl-CoA + Glycerol 3-phosphate => Coenzyme A + LPA(20:4(5Z,8Z,11Z,14Z)/0:0); catalyst: Dihydroxyacetone phosphate acyltransferase (GNPAT)
3. LPA(20:4(5Z,8Z,11Z,14Z)/0:0) + Palmityl-CoA => Coenzyme A + PA(20:4(5Z,8Z,11Z,14Z)/16:0); catalyst: 1-acyl-sn-glycerol-3-phosphate acyltransferase delta (AGPAT4)
4. Transport: PA(20:4(5Z,8Z,11Z,14Z)/16:0) [Mitochondrial Outer Membrane] => PA(20:4(5Z,8Z,11Z,14Z)/16:0) [Mitochondrial Inner Membrane]
5. Cytidine triphosphate + PA(20:4(5Z,8Z,11Z,14Z)/16:0) => Pyrophosphate + CDP-DG(20:4(5Z,8Z,11Z,14Z)/16:0); catalyst: Phosphatidate cytidylyltransferase 2 (CDS2); EC 2.7.7.41
6. Glycerol 3-phosphate + CDP-DG(20:4(5Z,8Z,11Z,14Z)/16:0) => Cytidine monophosphate + PGP(20:4(5Z,8Z,11Z,14Z)/16:0); catalyst: CDP-diacylglycerol--glycerol-3-phosphate 3-phosphatidyltransferase, mitochondrial (PGS1); EC 2.7.8.5
7. Water + PGP(20:4(5Z,8Z,11Z,14Z)/16:0) => PG(20:4(5Z,8Z,11Z,14Z)/16:0) + Phosphate; catalyst: Protein tyrosine phosphatase, mitochondrial 1 (PTPMT1)
8. PG(20:4(5Z,8Z,11Z,14Z)/16:0) + CDP-DG(22:5(7Z,10Z,13Z,16Z,19Z)/22:5(4Z,7Z,10Z,13Z,16Z)) => CL(20:4(5Z,8Z,11Z,14Z)/16:0/22:5(7Z,10Z,13Z,16Z,19Z)/22:5(4Z,7Z,10Z,13Z,16Z)) + Cytidine monophosphate; catalyst: CRLS1 protein (CRLS1)

Linked pathways
Glycolysis via Dihydroxyacetone phosphate